One subsystem of blankName (saracardoso/Metabolic_Models), a genome-scale metabolic model of Homo sapiens: 59 reactions and 13 genes.

1. MAR03107, EC 1.3.8.7, 1.3.8.8, 1.3.8.9, 1.3.99.-
   docosanoyl-CoA + FAD → (2E)-docosenoyl-CoA + FADH2  (mitochondria)
   Genes: ACADVL or ACADL or ACADM or ACAD9

2. MAR03108, EC 4.2.1.17
   (2E)-docosenoyl-CoA + H2O → 3-hydroxydocosanoyl-CoA  (mitochondria)
   Genes: HADHA and EHHADH and ECHS1

3. MAR03109, EC 1.1.1.35, 1.1.1.211
   3-hydroxydocosanoyl-CoA + NAD+ → 3-oxodocosanoyl-CoA + H+ + NADH  (mitochondria)
   Genes: HSD17B10 and HADHA and HADH

4. MAR03110, EC 2.3.1.16, 1.1.1.211
   3-oxodocosanoyl-CoA + CoA → acetyl-CoA + eicosanoyl-CoA  (mitochondria)
   Genes: HADHA and HADHB and ACAA2

5. MAR03111, EC 1.3.8.7, 1.3.8.8, 1.3.8.9, 1.3.99.-
   eicosanoyl-CoA + FAD → (2E)-eicosenoyl-CoA + FADH2  (mitochondria)
   Genes: ACADVL or ACADL or ACADM or ACAD9

6. MAR03112, EC 4.2.1.17
   (2E)-eicosenoyl-CoA + H2O → 3-hydroxyeicosanoyl-CoA  (mitochondria)
   Genes: HADHA and EHHADH and ECHS1

7. MAR03113, EC 1.1.1.35, 1.1.1.211
   3-hydroxyeicosanoyl-CoA + NAD+ → 3-oxoeicosanoyl-CoA + H+ + NADH  (mitochondria)
   Genes: HSD17B10 and HADHA and HADH

8. MAR03114, EC 2.3.1.16, 1.1.1.211
   3-oxoeicosanoyl-CoA + CoA → acetyl-CoA + stearoyl-CoA  (mitochondria)
   Genes: HADHA and HADHB and ACAA2

9. MAR03115, EC 1.3.8.7, 1.3.8.8, 1.3.8.9, 1.3.99.-
   FAD + stearoyl-CoA → (2E)-octadecenoyl-CoA + FADH2  (mitochondria)
   Genes: ACADVL or ACADL or ACADM or ACAD9 Closed in the default model.

10. MAR03116, EC 4.2.1.17
   (2E)-octadecenoyl-CoA + H2O → 3-hydroxyoctadecanoyl-CoA  (mitochondria)
   Genes: HADHA and EHHADH and ECHS1

11. MAR03117, EC 1.1.1.35, 1.1.1.211
   3-hydroxyoctadecanoyl-CoA + NAD+ → 3-oxooctadecanoyl-CoA + H+ + NADH  (mitochondria)
   Genes: HSD17B10 and HADHA and HADH

12. MAR03118, EC 2.3.1.16, 1.1.1.211
   3-oxooctadecanoyl-CoA + CoA → acetyl-CoA + palmitoyl-CoA  (mitochondria)
   Genes: HADHA and HADHB and ACAA2

13. MAR03121, EC 1.3.8.7, 1.3.8.8, 1.3.8.9, 1.3.99.-
   FAD + palmitoyl-CoA → (2E)-hexadecenoyl-CoA + FADH2  (mitochondria)
   Genes: ACADVL or ACADL or ACADM or ACAD9
   Evidence: PMID 13295225, 1540149 Closed in the default model.

14. MAR03122, EC 4.2.1.17
   (2E)-hexadecenoyl-CoA + H2O → (S)-3-hydroxyhexadecanoyl-CoA  (mitochondria)
   Genes: HADHA and EHHADH and ECHS1
   Evidence: PMID 8012501, 8188243, 1550553

15. MAR03123, EC 1.1.1.35, 1.1.1.211
   (S)-3-hydroxyhexadecanoyl-CoA + NAD+ → 3-oxopalmitoyl-CoA + H+ + NADH  (mitochondria)
   Genes: HSD17B10 and HADHA and HADH
   Evidence: PMID 10231530, 10329704, 1550553, 1651711, 7150615, 8188243, 8687463, 9553139

16. MAR03125, EC 2.3.1.16, 1.1.1.211
   3-oxopalmitoyl-CoA + CoA → acetyl-CoA + myristoyl-CoA  (mitochondria)
   Genes: HADHA and HADHB and ACAA2
   Evidence: PMID 10706581, 1121274, 1679347, 3194209, 6378901, 8241273

17. MAR03128, EC 1.3.8.7, 1.3.8.8, 1.3.8.9, 1.3.99.-
   FAD + myristoyl-CoA → (2E)-tetradecenoyl-CoA + FADH2  (mitochondria)
   Genes: ACADVL or ACADL or ACADM or ACAD9
   Evidence: PMID 13295225, 1540149 Closed in the default model.

18. MAR03129, EC 4.2.1.17
   (2E)-tetradecenoyl-CoA + H2O → (S)-3-hydroxytetradecanoyl-CoA  (mitochondria)
   Genes: HADHA and EHHADH and ECHS1
   Evidence: PMID 8012501, 8188243, 1550553 Closed in the default model.

19. MAR03130, EC 1.1.1.35, 1.1.1.211
   (S)-3-hydroxytetradecanoyl-CoA + NAD+ → 3-oxotetradecanoyl-CoA + H+ + NADH  (mitochondria)
   Genes: HSD17B10 and HADHA and HADH
   Evidence: PMID 10231530, 10329704, 1550553, 1651711, 7150615, 8188243, 8687463, 9553139, 1550553

20. MAR03132, EC 2.3.1.16, 1.1.1.211
   3-oxotetradecanoyl-CoA + CoA → acetyl-CoA + lauroyl-CoA  (mitochondria)
   Genes: HADHA and HADHB and ACAA2
   Evidence: PMID 1121274, 1679347, 3194209, 6378901, 8241273, 1550553

21. MAR03135, EC 1.3.8.7, 1.3.8.8, 1.3.8.9, 1.3.99.-
   FAD + lauroyl-CoA → (2E)-dodecenoyl-CoA + FADH2  (mitochondria)
   Genes: ACADVL or ACADL or ACADM or ACAD9
   Evidence: PMID 13295225, 1540149 Closed in the default model.

22. MAR03136, EC 4.2.1.17
   (2E)-dodecenoyl-CoA + H2O → (S)-3-hydroxydodecanoyl-CoA  (mitochondria)
   Genes: HADHA and EHHADH and ECHS1
   Evidence: PMID 8012501, 8188243, 13295248

23. MAR03137, EC 1.1.1.35, 1.1.1.211
   (S)-3-hydroxydodecanoyl-CoA + NAD+ → 3-oxododecanoyl-CoA + H+ + NADH  (mitochondria)
   Genes: HSD17B10 and HADHA and HADH
   Evidence: PMID 10231530, 10329704, 1550553, 1651711, 7150615, 8188243, 8687463, 9553139, 8687463

24. MAR03139, EC 2.3.1.16, 1.1.1.211
   3-oxododecanoyl-CoA + CoA → acetyl-CoA + decanoyl-CoA  (mitochondria)
   Genes: HADHA and HADHB and ACAA2
   Evidence: PMID 1121274, 1679347, 3194209, 6378901, 8241273, 1550553

25. MAR03142, EC 1.3.8.7, 1.3.99.-
   decanoyl-CoA + FAD → (2E)-decenoyl-CoA + FADH2  (mitochondria)
   Genes: ACADM or ACAD9
   Evidence: PMID 13295225, 3597357 Closed in the default model.

26. MAR03143, EC 4.2.1.17
   (2E)-decenoyl-CoA + H2O → (S)-hydroxydecanoyl-CoA  (mitochondria)
   Genes: HADHA and EHHADH and ECHS1
   Evidence: PMID 8012501, 8188243, 13295248

27. MAR03144, EC 1.1.1.35, 1.1.1.211
   (S)-hydroxydecanoyl-CoA + NAD+ → 3-oxodecanoyl-CoA + H+ + NADH  (mitochondria)
   Genes: HSD17B10 and HADHA and HADH
   Evidence: PMID 10231530, 10329704, 1550553, 1651711, 7150615, 8188243, 8687463, 9553139, 8687463

28. MAR03146, EC 2.3.1.16, 1.1.1.211
   3-oxodecanoyl-CoA + CoA → acetyl-CoA + octanoyl-CoA  (mitochondria)
   Genes: HADHA and HADHB and ACAA2
   Evidence: PMID 1121274, 1679347, 3194209, 6378901, 8241273, 1550553

29. MAR03149, EC 1.3.8.7, 1.3.99.-
   FAD + octanoyl-CoA → (2E)-octenoyl-CoA + FADH2  (mitochondria)
   Genes: ACADM or ACAD9
   Evidence: PMID 13295225, 3597357 Closed in the default model.

30. MAR03150, EC 4.2.1.17
   (2E)-octenoyl-CoA + H2O → (S)-hydroxyoctanoyl-CoA  (mitochondria)
   Genes: HADHA and EHHADH and ECHS1
   Evidence: PMID 8012501, 8188243, 13295248

31. MAR03151, EC 1.1.1.35, 1.1.1.211
   (S)-hydroxyoctanoyl-CoA + NAD+ → 3-oxooctanoyl-CoA + H+ + NADH  (mitochondria)
   Genes: HSD17B10 and HADHA and HADH
   Evidence: PMID 10231530, 10329704, 1550553, 1651711, 7150615, 8188243, 8687463, 9553139, 8687463

32. MAR03153, EC 2.3.1.16, 1.1.1.211
   3-oxooctanoyl-CoA + CoA → acetyl-CoA + hexanoyl-CoA  (mitochondria)
   Genes: HADHA and HADHB and ACAA2
   Evidence: PMID 1121274, 1679347, 3194209, 6378901, 8241273, 1550553

33. MAR03156, EC 1.3.8.5
   FAD + hexanoyl-CoA → (2E)-hexenoyl-CoA + FADH2  (mitochondria)
   Genes: ACADSB
   Evidence: PMID 13295225, 3597357 Closed in the default model.

34. MAR03157, EC 4.2.1.17
   (2E)-hexenoyl-CoA + H2O → (S)-hydroxyhexanoyl-CoA  (mitochondria)
   Genes: HADHA and EHHADH and ECHS1
   Evidence: PMID 8012501, 8188243, 13295248

35. MAR03158, EC 1.1.1.35, 1.1.1.211
   (S)-hydroxyhexanoyl-CoA + NAD+ → 3-oxohexanoyl-CoA + H+ + NADH  (mitochondria)
   Genes: HSD17B10 and HADHA and HADH
   Evidence: PMID 10231530, 10329704, 1550553, 1651711, 7150615, 8188243, 8687463, 9553139, 8687463

36. MAR03160, EC 2.3.1.16, 1.1.1.211
   3-oxohexanoyl-CoA + CoA → acetyl-CoA + butyryl-CoA  (mitochondria)
   Genes: HADHA and HADHB and ACAA2
   Evidence: PMID 10806397, 1121274, 1679347, 1735445, 1979337, 2048733, 3194209, 6378901, 8241273, 1550553

37. MAR03398, EC 4.2.1.17, 1.1.1.35, 1.1.1.211, 1.3.8.7, 1.3.8.8, 1.3.8.9, 2.3.1.16
   (9E)-tetradecenoyl-CoA + 6 CoA + 5 FAD + 6 H2O + 6 NAD+ → 7 acetyl-CoA + 5 FADH2 + 6 H+ + 6 NADH  (mitochondria)
   Genes: ACAA1 or HSD17B10 or ACADVL or HADHA or ACADL or ACADM or ECHS1 or HADHB or HADH or ACAA2 or ACAD9

38. MAR03406, EC 4.2.1.17, 1.1.1.35, 1.1.1.211, 1.3.8.7, 1.3.8.8, 1.3.8.9, 2.3.1.16
   (13Z)-octadecenoyl-CoA + 8 CoA + 7 FAD + 8 H2O + 8 NAD+ → 9 acetyl-CoA + 7 FADH2 + 8 H+ + 8 NADH  (mitochondria)
   Genes: ACAA1 or HSD17B10 or ACADVL or HADHA or ACADL or ACADM or ECHS1 or HADHB or HADH or ACAA2 or ACAD9

39. MAR03407, EC 4.2.1.17, 1.1.1.35, 1.1.1.211, 1.3.8.7, 1.3.8.8, 1.3.8.9, 2.3.1.16
   (9E)-octadecenoyl-CoA + 8 CoA + 7 FAD + 8 H2O + 8 NAD+ → 9 acetyl-CoA + 7 FADH2 + 8 H+ + 8 NADH  (mitochondria)
   Genes: ACAA1 or HSD17B10 or ACADVL or HADHA or ACADL or ACADM or ECHS1 or HADHB or HADH or ACAA2 or ACAD9

40. MAR03408, EC 4.2.1.17, 1.1.1.35, 1.1.1.211, 1.3.8.7, 1.3.8.8, 1.3.8.9, 2.3.1.16
   (7Z)-octadecenoyl-CoA + 8 CoA + 7 FAD + 8 H2O + 8 NAD+ → 9 acetyl-CoA + 7 FADH2 + 8 H+ + 8 NADH  (mitochondria)
   Genes: ACAA1 or HSD17B10 or ACADVL or HADHA or ACADL or ACADM or ECHS1 or HADHB or HADH or ACAA2 or ACAD9

41. MAR03409, EC 4.2.1.17, 1.1.1.35, 1.1.1.211, 1.3.8.7, 1.3.8.8, 1.3.8.9, 2.3.1.16
   (6Z,9Z)-octadecadienoyl-CoA + 8 CoA + 6 FAD + 8 H2O + 8 NAD+ → 9 acetyl-CoA + 6 FADH2 + 8 H+ + 8 NADH  (mitochondria)
   Genes: ACAA1 or HSD17B10 or ACADVL or HADHA or ACADL or ACADM or ECHS1 or HADHB or HADH or ACAA2 or ACAD9 Closed in the default model.

42. MAR03411, EC 4.2.1.17, 1.1.1.35, 1.1.1.211, 1.3.8.7, 1.3.8.8, 1.3.8.9, 2.3.1.16
   9-eicosenoyl-CoA + 9 CoA + 8 FAD + 9 H2O + 9 NAD+ → 10 acetyl-CoA + 8 FADH2 + 9 H+ + 9 NADH  (mitochondria)
   Genes: ACAA1 or HSD17B10 or ACADVL or HADHA or ACADL or ACADM or ECHS1 or HADHB or HADH or ACAA2 or ACAD9

43. MAR03413, EC 4.2.1.17, 1.1.1.35, 1.1.1.211, 1.3.8.7, 1.3.8.8, 1.3.8.9, 2.3.1.16
   (8Z,11Z)-eicosadienoyl-CoA + 9 CoA + 7 FAD + 9 H2O + 9 NAD+ → 10 acetyl-CoA + 7 FADH2 + 9 H+ + 9 NADH  (mitochondria)
   Genes: ACAA1 or HSD17B10 or ACADVL or HADHA or ACADL or ACADM or ECHS1 or HADHB or HADH or ACAA2 or ACAD9

44. MAR03414, EC 4.2.1.17, 1.1.1.35, 1.1.1.211, 1.3.8.7, 1.3.8.8, 1.3.8.9, 2.3.1.16
   (5Z,8Z,11Z)-eicosatrienoyl-CoA + 9 CoA + 6 FAD + 9 H2O + 9 NAD+ → 10 acetyl-CoA + 6 FADH2 + 9 H+ + 9 NADH  (mitochondria)
   Genes: ACAA1 or HSD17B10 or ACADVL or HADHA or ACADL or ACADM or ECHS1 or HADHB or HADH or ACAA2 or ACAD9

45. MAR03416, EC 4.2.1.17, 1.1.1.35, 1.1.1.211, 1.3.8.7, 1.3.8.8, 1.3.8.9, 2.3.1.16
   (11Z)-docosenoyl-CoA + 10 CoA + 9 FAD + 10 H2O + 10 NAD+ → 11 acetyl-CoA + 9 FADH2 + 10 H+ + 10 NADH  (mitochondria)
   Genes: ACAA1 or HSD17B10 or ACADVL or HADHA or ACADL or ACADM or ECHS1 or HADHB or HADH or ACAA2 or ACAD9

46. MAR03421, EC 4.2.1.17, 1.1.1.35, 1.1.1.211, 1.3.8.7, 1.3.8.8, 1.3.8.9, 2.3.1.16
   (7Z,10Z,13Z,16Z)-docosatetraenoyl-CoA + 10 CoA + 6 FAD + 10 H2O + 10 NAD+ → 11 acetyl-CoA + 6 FADH2 + 10 H+ + 10 NADH  (mitochondria)
   Genes: ACAA1 or HSD17B10 or ACADVL or HADHA or ACADL or ACADM or ECHS1 or HADHB or HADH or ACAA2 or ACAD9 Closed in the default model.

47. MAR03422, EC 4.2.1.17, 1.1.1.35, 1.1.1.211, 1.3.8.7, 1.3.8.8, 1.3.8.9, 2.3.1.16
   (4Z,7Z,10Z,13Z,16Z)-docosapentaenoyl-CoA + 10 CoA + 5 FAD + 10 H2O + 10 NAD+ → 11 acetyl-CoA + 5 FADH2 + 10 H+ + 10 NADH  (mitochondria)
   Genes: ACAA1 or HSD17B10 or ACADVL or HADHA or ACADL or ACADM or ECHS1 or HADHB or HADH or ACAA2 or ACAD9 Closed in the default model.

48. MAR03423, EC 4.2.1.17, 1.1.1.35, 1.1.1.211, 1.3.8.7, 1.3.8.8, 1.3.8.9, 2.3.1.16
   (11Z,14Z)-eicosadienoyl-CoA + 9 CoA + 7 FAD + 9 H2O + 9 NAD+ → 10 acetyl-CoA + 7 FADH2 + 9 H+ + 9 NADH  (mitochondria)
   Genes: ACAA1 or HSD17B10 or ACADVL or HADHA or ACADL or ACADM or ECHS1 or HADHB or HADH or ACAA2 or ACAD9

49. MAR03424, EC 4.2.1.17, 1.1.1.35, 1.1.1.211, 1.3.8.7, 1.3.8.8, 1.3.8.9, 2.3.1.16
   (13Z,16Z)-docosadienoyl-CoA + 10 CoA + 8 FAD + 10 H2O + 10 NAD+ → 11 acetyl-CoA + 8 FADH2 + 10 H+ + 10 NADH  (mitochondria)
   Genes: ACAA1 or HSD17B10 or ACADVL or HADHA or ACADL or ACADM or ECHS1 or HADHB or HADH or ACAA2 or ACAD9

50. MAR03425, EC 4.2.1.17, 1.1.1.35, 1.1.1.211, 1.3.8.7, 1.3.8.8, 1.3.8.9, 2.3.1.16
   10,13,16-docosatrienoyl-CoA + 10 CoA + 7 FAD + 10 H2O + 10 NAD+ → 11 acetyl-CoA + 7 FADH2 + 10 H+ + 10 NADH  (mitochondria)
   Genes: ACAA1 or HSD17B10 or ACADVL or HADHA or ACADL or ACADM or ECHS1 or HADHB or HADH or ACAA2 or ACAD9

51. MAR03426, EC 4.2.1.17, 1.1.1.35, 1.1.1.211, 1.3.8.7, 1.3.8.8, 1.3.8.9, 2.3.1.16
   8 CoA + 5 FAD + 8 H2O + linolenoyl-CoA + 8 NAD+ → 9 acetyl-CoA + 5 FADH2 + 8 H+ + 8 NADH  (mitochondria)
   Genes: ACAA1 or HSD17B10 or ACADVL or HADHA or ACADL or ACADM or ECHS1 or HADHB or HADH or ACAA2 or ACAD9 Closed in the default model.

52. MAR09719, EC 4.2.1.17, 1.1.1.35, 1.1.1.211, 1.3.8.7, 1.3.8.8, 1.3.8.9, 2.3.1.16
   (6Z,9Z,12Z,15Z)-octadecatetraenoyl-CoA + 8 CoA + 4 FAD + 8 H2O + 8 NAD+ → 9 acetyl-CoA + 4 FADH2 + 8 H+ + 8 NADH  (mitochondria)
   Genes: ACAA1 or HSD17B10 or ACADVL or HADHA or ACADL or ACADM or ECHS1 or HADHB or HADH or ACAA2 or ACAD9 Closed in the default model.

53. MAR03427, EC 4.2.1.17, 1.1.1.35, 1.1.1.211, 1.3.8.7, 1.3.8.8, 1.3.8.9, 2.3.1.16
   (8Z,11Z,14Z,17Z)-eicosatetraenoyl-CoA + 9 CoA + 5 FAD + 9 H2O + 9 NAD+ → 10 acetyl-CoA + 5 FADH2 + 9 H+ + 9 NADH  (mitochondria)
   Genes: ACAA1 or HSD17B10 or ACADVL or HADHA or ACADL or ACADM or ECHS1 or HADHB or HADH or ACAA2 or ACAD9 Closed in the default model.

54. MAR03428, EC 4.2.1.17, 1.1.1.35, 1.1.1.211, 1.3.8.7, 1.3.8.8, 1.3.8.9, 2.3.1.16
   (5Z,8Z,11Z,14Z,17Z)-eicosapentaenoyl-CoA + 9 CoA + 4 FAD + 9 H2O + 9 NAD+ → 10 acetyl-CoA + 4 FADH2 + 9 H+ + 9 NADH  (mitochondria)
   Genes: ACAA1 or HSD17B10 or ACADVL or HADHA or ACADL or ACADM or ECHS1 or HADHB or HADH or ACAA2 or ACAD9 Closed in the default model.

55. MAR03429, EC 4.2.1.17, 1.1.1.35, 1.1.1.211, 1.3.8.7, 1.3.8.8, 1.3.8.9, 2.3.1.16
   (7Z,10Z,13Z,16Z,19Z)-docosapentaenoyl-CoA + 10 CoA + 5 FAD + 10 H2O + 10 NAD+ → 11 acetyl-CoA + 5 FADH2 + 10 H+ + 10 NADH  (mitochondria)
   Genes: ACAA1 or HSD17B10 or ACADVL or HADHA or ACADL or ACADM or ECHS1 or HADHB or HADH or ACAA2 or ACAD9

56. MAR03430, EC 4.2.1.17, 1.1.1.35, 1.1.1.211, 1.3.8.7, 1.3.8.8, 1.3.8.9, 2.3.1.16
   (4Z,7Z,10Z,13Z,16Z,19Z)-docosahexaenoyl-CoA + 10 CoA + 4 FAD + 10 H2O + 10 NAD+ → 11 acetyl-CoA + 4 FADH2 + 10 H+ + 10 NADH  (mitochondria)
   Genes: ACAA1 or HSD17B10 or ACADVL or HADHA or ACADL or ACADM or ECHS1 or HADHB or HADH or ACAA2 or ACAD9 Closed in the default model.

57. MAR03431, EC 4.2.1.17, 1.1.1.35, 1.1.1.211, 1.3.8.7, 1.3.8.8, 1.3.8.9, 2.3.1.16
   (11Z,14Z,17Z)-eicosatrienoyl-CoA + 9 CoA + 6 FAD + 9 H2O + 9 NAD+ → 10 acetyl-CoA + 6 FADH2 + 9 H+ + 9 NADH  (mitochondria)
   Genes: ACAA1 or HSD17B10 or ACADVL or HADHA or ACADL or ACADM or ECHS1 or HADHB or HADH or ACAA2 or ACAD9

58. MAR03432, EC 4.2.1.17, 1.1.1.35, 1.1.1.211, 1.3.8.7, 1.3.8.8, 1.3.8.9, 2.3.1.16
   13,16,19-docosatrienoyl-CoA + 10 CoA + 7 FAD + 10 H2O + 10 NAD+ → 11 acetyl-CoA + 7 FADH2 + 10 H+ + 10 NADH  (mitochondria)
   Genes: ACAA1 or HSD17B10 or ACADVL or HADHA or ACADL or ACADM or ECHS1 or HADHB or HADH or ACAA2 or ACAD9

59. MAR03433, EC 4.2.1.17, 1.1.1.35, 1.1.1.211, 1.3.8.7, 1.3.8.8, 1.3.8.9, 2.3.1.16
   10,13,16,19-docosatetraenoyl-CoA + 10 CoA + 6 FAD + 10 H2O + 10 NAD+ → 11 acetyl-CoA + 6 FADH2 + 10 H+ + 10 NADH  (mitochondria)
   Genes: ACAA1 or HSD17B10 or ACADVL or HADHA or ACADL or ACADM or ECHS1 or HADHB or HADH or ACAA2 or ACAD9

Subsystem: Beta oxidation of even-chain fatty acids (mitochondrial)